Geraniol degradation in Escherichia coli KTE19
Subsystem of AGORA2 Escherichia coli KTE19, a genome-scale metabolic model of Escherichia coli KTE19, version 2.01. It holds 4 reactions and 9 genes.

reaction | equation | compartment | EC | gene rule | PMID
GDPDPL: geranyl-diphosphate diphosphate-lyase [(3R)-linalool-forming] | Geranyl diphosphate + H2O <=> (3R)-Linalool + Diphosphate | cytosol | - | WP_001295939.1 or WE5_RS21730 | -
GRNLOR: geranial:NAD+ oxidoreductase | H2O + NAD+ + trans-Citral <=> Geranic acid + 2 H+ + NADH | cytosol | - | WP_001289157.1 or WE5_RS08305 or WP_000799949.1 | -
HMHOR: 3-hydroxy-5-methylhex-4-enoyl-CoA:NAD+ oxidoreductase | 3-Hydroxy-5-methylhex-4-enoyl-CoA + NAD+ <=> 5-Methyl-3-oxo-4-hexenoyl-CoA + H+ + NADH | cytosol | - | WE5_RS13715 or WE5_RS06135 | -
HMPGCOAAL: 3-hydroxy-3-(4-methylpent-3-en-1-yl)glutaryl-CoA acetate-lyase | 3-Hydroxy-3-(4-methylpent-3-en-1-yl)glutaryl-CoA <=> 7-Methyl-3-oxo-6-octenoyl-CoA + Acetate | cytosol | - | WP_000224704.1 or WE5_RS09355 | -